A KEGG organism pathway
Organism: Listeria monocytogenes SLCC7179 (serotype 3a) (Prokaryotes > Bacteria > Bacilli > Listeria)
The steps and any description are KEGG's general ones. This genome's genes are matched to them by orthology.

[Reaction sequence 1]
(1) beta-D-Glucose 6-phosphate <=> D-Glucono-1,5-lactone 6-phosphate. beta-D-Glucose 6-phosphate + NADP+ <=> D-Glucono-1,5-lactone 6-phosphate + NADPH + H+ (R02736, EC 1.1.1.363, 1.1.1.49). Catalysed by glucose-6-phosphate 1-dehydrogenase: zwf (LMOSLCC7179_1950). Alternatively: beta-D-Glucose 6-phosphate + NAD+ <=> D-Glucono-1,5-lactone 6-phosphate + NADH + H+ (R10907, EC 1.1.1.363). Catalysed by glucose-6-phosphate 1-dehydrogenase: zwf.
(2) D-Glucono-1,5-lactone 6-phosphate <=> 6-Phospho-D-gluconate. D-Glucono-1,5-lactone 6-phosphate + H2O <=> 6-Phospho-D-gluconate (R02035, EC 3.1.1.31). Catalysed by 6-phosphogluconolactonase: LMOSLCC7179_0534.
(3) 6-Phospho-D-gluconate <=> D-Ribulose 5-phosphate. 6-Phospho-D-gluconate + NADP+ <=> D-Ribulose 5-phosphate + CO2 + NADPH + H+ (R01528, EC 1.1.1.44). Catalysed by 6-phosphogluconate dehydrogenase: gnd (LMOSLCC7179_1348). Alternatively: 6-Phospho-D-gluconate + NAD+ <=> D-Ribulose 5-phosphate + CO2 + NADH + H+ (R10221, EC 1.1.1.343). Catalysed by 6-phosphogluconate dehydrogenase: gnd.
(4) D-Ribulose 5-phosphate <=> D-Xylulose 5-phosphate (R01529, EC 5.1.3.1). Catalysed by ribulose-phosphate 3-epimerase: LMOSLCC7179_0472, rpe-1 (LMOSLCC7179_0478), LMOSLCC7179_0714, rpe-2 (LMOSLCC7179_1791), rpe-3 (LMOSLCC7179_2629), LMOSLCC7179_2631.
(5) From the product of step 3: D-Ribulose 5-phosphate <=> D-Ribose 5-phosphate. D-Ribose 5-phosphate <=> D-Ribulose 5-phosphate (R01056, EC 5.3.1.6). Catalysed by ribose 5-phosphate isomerase A: rpiA (LMOSLCC7179_0956); ribose 5-phosphate isomerase B: rpiB-1 (LMOSLCC7179_0331), rpiB-2 (LMOSLCC7179_0471), rpiB (LMOSLCC7179_0715), rpiB-3 (LMOSLCC7179_2632), rpiB-4 (LMOSLCC7179_2644).
(6) D-Ribose 5-phosphate + D-Xylulose 5-phosphate <=> Sedoheptulose 7-phosphate + D-Glyceraldehyde 3-phosphate. Sedoheptulose 7-phosphate + D-Glyceraldehyde 3-phosphate <=> D-Ribose 5-phosphate + D-Xylulose 5-phosphate (R01641, EC 2.2.1.1). Catalysed by transketolase: tkt-1 (LMOSLCC7179_0328), LMOSLCC7179_1013, LMOSLCC7179_1014, tkt-2 (LMOSLCC7179_1275), tkt-3 (LMOSLCC7179_2630).
(7) Sedoheptulose 7-phosphate + D-Glyceraldehyde 3-phosphate <=> D-Erythrose 4-phosphate + D-Fructose 6-phosphate (R08575, EC 2.2.1.2). Catalysed by transaldolase: talC-1 (LMOSLCC7179_0329), talC-2 (LMOSLCC7179_2715).
(8) D-Erythrose 4-phosphate + D-Xylulose 5-phosphate <=> D-Fructose 6-phosphate + D-Glyceraldehyde 3-phosphate. D-Fructose 6-phosphate + D-Glyceraldehyde 3-phosphate <=> D-Erythrose 4-phosphate + D-Xylulose 5-phosphate (R01067, EC 2.2.1.1). Catalysed by transketolase: tkt-1, LMOSLCC7179_1013, LMOSLCC7179_1014, tkt-2, tkt-3.
(9) D-Fructose 6-phosphate <=> alpha-D-Glucose 6-phosphate. alpha-D-Glucose 6-phosphate <=> D-Fructose 6-phosphate (R13199, EC 5.3.1.9). Catalysed by glucose-6-phosphate isomerase: pgi (LMOSLCC7179_2282).
(10) alpha-D-Glucose 6-phosphate <=> beta-D-Glucose 6-phosphate (R02739, EC 5.3.1.9). Catalysed by glucose-6-phosphate isomerase: pgi.

[Reaction sequence 2]
(1) Acetyl-CoA <=> Acetyl phosphate. Acetyl-CoA + Orthophosphate <=> CoA + Acetyl phosphate (R00230, EC 2.3.1.8). Catalysed by phosphate acetyltransferase: pta (LMOSLCC7179_2078).
(2) Acetyl phosphate <=> Acetate. ATP + Acetate <=> ADP + Acetyl phosphate (R00315, EC 2.7.2.1). Catalysed by acetate kinase: ackA-1 (LMOSLCC7179_1135), ackA-2 (LMOSLCC7179_1555).

[Reaction sequence 3 (genes listed for only part of it)]
(1) CO2 + D-Ribulose 1,5-bisphosphate <=> 3-Phospho-D-glycerate. Reaction R00024. No gene is listed for this step.
(2) 3-Phospho-D-glycerate <=> 3-Phospho-D-glyceroyl phosphate. ATP + 3-Phospho-D-glycerate <=> ADP + 3-Phospho-D-glyceroyl phosphate (R01512, EC 2.7.2.3). Catalysed by phosphoglycerate kinase: pgk (LMOSLCC7179_2369).
(3) 3-Phospho-D-glyceroyl phosphate <=> D-Glyceraldehyde 3-phosphate. D-Glyceraldehyde 3-phosphate + Orthophosphate + NAD+ <=> 3-Phospho-D-glyceroyl phosphate + NADH + H+ (R01061, EC 1.2.1.12). Catalysed by glyceraldehyde 3-phosphate dehydrogenase (phosphorylating): gap (LMOSLCC7179_2370).
(4) D-Glyceraldehyde 3-phosphate <=> Glycerone phosphate (R01015, EC 5.3.1.1). Catalysed by triosephosphate isomerase (TIM): tpiA-1 (LMOSLCC7179_0332), tpi (LMOSLCC7179_2368).
(5) D-Glyceraldehyde 3-phosphate + Glycerone phosphate <=> D-Fructose 1,6-bisphosphate. D-Fructose 1,6-bisphosphate <=> Glycerone phosphate + D-Glyceraldehyde 3-phosphate (R01068, EC 4.1.2.13). Catalysed by fructose-bisphosphate aldolase, class II: LMOSLCC7179_0346, LMOSLCC7179_2109, LMOSLCC7179_2110.
(6) D-Fructose 1,6-bisphosphate <=> D-Fructose 6-phosphate. D-Fructose 1,6-bisphosphate + H2O <=> D-Fructose 6-phosphate + Orthophosphate (R00762, EC 3.1.3.11). Catalysed by fructose-1,6-bisphosphatase III: fbp (LMOSLCC7179_0806).
(7) D-Fructose 6-phosphate + D-Glyceraldehyde 3-phosphate <=> D-Erythrose 4-phosphate + D-Xylulose 5-phosphate. Reaction R01067 (tkt-1, LMOSLCC7179_1013, LMOSLCC7179_1014, tkt-2, tkt-3), as in step 8 of reaction sequence 1.
(8) D-Erythrose 4-phosphate + Glycerone phosphate <=> Sedoheptulose 1,7-bisphosphate. Sedoheptulose 1,7-bisphosphate <=> Glycerone phosphate + D-Erythrose 4-phosphate (R01829, EC 4.1.2.13). Catalysed by fructose-bisphosphate aldolase, class II: LMOSLCC7179_0346, LMOSLCC7179_2109, LMOSLCC7179_2110.
(9) From the product of step 7: D-Erythrose 4-phosphate + D-Fructose 6-phosphate <=> Sedoheptulose 7-phosphate + D-Glyceraldehyde 3-phosphate. Reaction R08575 (talC-1, talC-2), as in step 7 of reaction sequence 1.
(10) From the product of step 8: Sedoheptulose 1,7-bisphosphate <=> Sedoheptulose 7-phosphate. Reaction R01845. No gene is listed for this step.
(11) Sedoheptulose 7-phosphate + D-Glyceraldehyde 3-phosphate <=> D-Ribose 5-phosphate + D-Xylulose 5-phosphate. Reaction R01641 (tkt-1, LMOSLCC7179_1013, LMOSLCC7179_1014, tkt-2, tkt-3), as in step 6 of reaction sequence 1.
(12) D-Ribose 5-phosphate <=> D-Ribulose 5-phosphate. Reaction R01056 (rpiA, rpiB-1, rpiB-2, rpiB, rpiB-3, rpiB-4), as in step 5 of reaction sequence 1.
(13) From the product of step 11: D-Xylulose 5-phosphate <=> D-Ribulose 5-phosphate. Reaction R01529 (LMOSLCC7179_0472, rpe-1, LMOSLCC7179_0714, rpe-2, rpe-3, LMOSLCC7179_2631), as in step 4 of reaction sequence 1.
(14) D-Ribulose 5-phosphate <=> D-Ribulose 1,5-bisphosphate. Reaction R01523. No gene is listed for this step.

[Reaction sequence 4 (genes listed for only part of it)]
(1) Acetyl-CoA <=> Pyruvate. 2 Reduced ferredoxin + Acetyl-CoA + CO2 + 2 H+ <=> 2 Oxidized ferredoxin + Pyruvate + CoA (R01196, EC 1.2.7.1). Catalysed by pyruvate-ferredoxin/flavodoxin oxidoreductase: LMOSLCC7179_0805. Alternatively: Pyruvate + CoA + Oxidized flavodoxin <=> Acetyl-CoA + CO2 + Reduced flavodoxin (R10866, EC 1.2.8.1). Catalysed by pyruvate-ferredoxin/flavodoxin oxidoreductase: LMOSLCC7179_0805.
(2) Pyruvate <=> Phosphoenolpyruvate. ATP + Pyruvate + Orthophosphate <=> AMP + Phosphoenolpyruvate + Diphosphate (R00206, EC 2.7.9.1). Catalysed by pyruvate, orthophosphate dikinase: ppdK (LMOSLCC7179_1840).
(3) Phosphoenolpyruvate <=> Oxaloacetate. Reaction R00345. No gene is listed for this step.
Alternative to steps 2-3: Pyruvate <=> Oxaloacetate. ATP + Pyruvate + HCO3- <=> ADP + Orthophosphate + Oxaloacetate (R00344, EC 6.4.1.1). Catalysed by pyruvate carboxylase: pycA (LMOSLCC7179_1053).
(4) Oxaloacetate <=> (S)-Malate. Reaction R00342. No gene is listed for this step.
(5) (S)-Malate <=> Fumarate. (S)-Malate <=> Fumarate + H2O (R01082, EC 4.2.1.2). Catalysed by fumarate hydratase, class II: fumC (LMOSLCC7179_2203).
(6) Fumarate <=> Succinate. Reaction R02164 or R00402. No gene is listed for this step.
(7) Succinate <=> Succinyl-CoA. Reaction R00405. No gene is listed for this step.
(8) Succinyl-CoA <=> 2-Oxoglutarate. Reaction R01197. No gene is listed for this step.
(9) 2-Oxoglutarate <=> Isocitrate. Isocitrate + NADP+ <=> 2-Oxoglutarate + CO2 + NADPH + H+ (R00267, EC 1.1.1.42). Catalysed by isocitrate dehydrogenase: citC (LMOSLCC7179_1540).
(10) Isocitrate <=> cis-Aconitate. Isocitrate <=> cis-Aconitate + H2O (R01900, EC 4.2.1.3). Catalysed by aconitate hydratase: acnA (LMOSLCC7179_1615).
(11) cis-Aconitate <=> Citrate. Citrate <=> cis-Aconitate + H2O (R01325, EC 4.2.1.3). Catalysed by aconitate hydratase: acnA.
(12) Citrate <=> (3S)-Citryl-CoA. Reaction R01322. No gene is listed for this step.
(13) (3S)-Citryl-CoA <=> Oxaloacetate + Acetyl-CoA. Reaction R00354. No gene is listed for this step.

[Further reactions]
Acetyl-CoA <=> Malonyl-CoA. ATP + Acetyl-CoA + HCO3- <=> ADP + Orthophosphate + Malonyl-CoA (R00742, EC 6.4.1.2). Catalysed by acetyl-CoA carboxylase, biotin carboxylase subunit: accC (LMOSLCC7179_1327); acetyl-CoA carboxylase carboxyl transferase subunit alpha: accA (LMOSLCC7179_1546); acetyl-CoA carboxylase carboxyl transferase subunit beta: accD (LMOSLCC7179_1547); acetyl-CoA carboxylase biotin carboxyl carrier protein: accB (LMOSLCC7179_1326).
Propenoyl-CoA <=> Propanoyl-CoA. Propanoyl-CoA + NADP+ <=> Propenoyl-CoA + NADPH + H+ (R00919, EC 1.3.1.-). Catalysed by acrylyl-CoA reductase (NADPH): LMOSLCC7179_0750.
Acetoacetyl-CoA <=> Acetyl-CoA. 2 Acetyl-CoA <=> CoA + Acetoacetyl-CoA (R00238, EC 2.3.1.9). Catalysed by acetyl-CoA C-acetyltransferase: LMOSLCC7179_1386.
Catechol <=> 2-Hydroxymuconate semialdehyde. Catechol + Oxygen <=> 2-Hydroxymuconate semialdehyde (R00816, EC 1.13.11.2). Catalysed by catechol 2,3-dioxygenase: LMOSLCC7179_0623.
2-Hydroxymuconate <=> gamma-Oxalocrotonate (R03966, EC 5.3.2.6). Catalysed by 4-oxalocrotonate tautomerase: LMOSLCC7179_2476.
Acetaldehyde <=> Acetyl-CoA. Acetaldehyde + CoA + NAD+ <=> Acetyl-CoA + NADH + H+ (R00228, EC 1.2.1.10). Catalysed by acetaldehyde dehydrogenase (acetylating): eutE (LMOSLCC7179_1147); acetaldehyde dehydrogenase / alcohol dehydrogenase: adhE (LMOSLCC7179_1608).
4-Methylcatechol <=> 2-Hydroxy-5-methyl-cis,cis-muconic semialdehyde. 4-Methylcatechol + Oxygen <=> 2-Hydroxy-5-methyl-cis,cis-muconic semialdehyde (R05295, EC 1.13.11.2). Catalysed by catechol 2,3-dioxygenase: LMOSLCC7179_0623.
2-Hydroxy-5-methyl-cis,cis-muconate <=> 2-Oxo-5-methyl-cis-muconate (R05389, EC 5.3.2.6). Catalysed by 4-oxalocrotonate tautomerase: LMOSLCC7179_2476.
Oxaloacetate + Acetyl-CoA <=> Citrate. Citrate + CoA <=> Acetyl-CoA + H2O + Oxaloacetate (R00351, EC 2.3.3.1, 2.3.3.5). Catalysed by citrate synthase: citZ (LMOSLCC7179_1541).
Isocitrate <=> Oxalosuccinate. Isocitrate + NADP+ <=> Oxalosuccinate + NADPH + H+ (R01899, EC 1.1.1.42). Catalysed by isocitrate dehydrogenase: citC.
Oxalosuccinate <=> 2-Oxoglutarate. Oxalosuccinate <=> 2-Oxoglutarate + CO2 (R00268, EC 1.1.1.42). Catalysed by isocitrate dehydrogenase: citC.
2-Oxoglutarate <=> L-Glutamate. L-Glutamate + NADP+ + H2O <=> 2-Oxoglutarate + Ammonia + NADPH + H+ (R00248, EC 1.4.1.13, 1.4.1.4). Catalysed by glutamate dehydrogenase (NADP+): gdhA (LMOSLCC7179_0536); glutamate synthase (NADPH) large chain: gltB (LMOSLCC7179_1706); glutamate synthase (NADPH) small chain: gltD (LMOSLCC7179_1705).
5-Oxopentanoate <=> Glutarate. 5-Oxopentanoate + NAD+ + H2O <=> Glutarate + NADH + H+ (R02401, EC 1.2.1.20). Catalysed by succinate-semialdehyde dehydrogenase / glutarate-semialdehyde dehydrogenase: gabD (LMOSLCC7179_0893).
Glycine <=> L-Serine. 5,10-Methylenetetrahydrofolate + Glycine + H2O <=> Tetrahydrofolate + L-Serine (R00945, EC 2.1.2.1). Catalysed by glycine hydroxymethyltransferase: glyA (LMOSLCC7179_2451).
D-Glycerate <=> 2-Phospho-D-glycerate. D-Glycerate + ATP <=> 2-Phospho-D-glycerate + ADP (R08572, EC 2.7.1.165). Catalysed by glycerate 2-kinase: garK-1 (LMOSLCC7179_2708), garK-2 (LMOSLCC7179_2802).
2-Phospho-D-glycerate <=> Phosphoenolpyruvate. 2-Phospho-D-glycerate <=> Phosphoenolpyruvate + H2O (R00658, EC 4.2.1.11). Catalysed by enolase 1/2/3: eno (LMOSLCC7179_2366).
Acetate <=> Acetyl-CoA. ATP + Acetate + CoA <=> AMP + Diphosphate + Acetyl-CoA (R00235, EC 6.2.1.1). Catalysed by acetyl-CoA synthetase: acsA (LMOSLCC7179_2692).
Formate + Tetrahydrofolate <=> 10-Formyltetrahydrofolate. Tetrahydrofolate + Formate + ATP <=> ADP + Orthophosphate + 10-Formyltetrahydrofolate (R00943, EC 6.3.4.3). Catalysed by formate--tetrahydrofolate ligase: fhs (LMOSLCC7179_1849).
10-Formyltetrahydrofolate <=> 5,10-Methenyltetrahydrofolate. 5,10-Methenyltetrahydrofolate + H2O <=> 10-Formyltetrahydrofolate + H+ (R01655, EC 3.5.4.9). Catalysed by methylenetetrahydrofolate dehydrogenase (NADP+) / methenyltetrahydrofolate cyclohydrolase: folD (LMOSLCC7179_1330).
5,10-Methenyltetrahydrofolate <=> 5,10-Methylenetetrahydrofolate. 5,10-Methylenetetrahydrofolate + NADP+ <=> 5,10-Methenyltetrahydrofolate + NADPH (R01220, EC 1.5.1.5). Catalysed by methylenetetrahydrofolate dehydrogenase (NADP+) / methenyltetrahydrofolate cyclohydrolase: folD.
5,10-Methylenetetrahydrofolate <=> 5-Methyltetrahydrofolate. 5-Methyltetrahydrofolate + NAD+ <=> 5,10-Methylenetetrahydrofolate + NADH + H+ (R07168, EC 1.5.1.54). Catalysed by methionine synthase / methylenetetrahydrofolate reductase (NADH): LMOSLCC7179_1651.
L-Aspartate <=> 4-Phospho-L-aspartate. ATP + L-Aspartate <=> ADP + 4-Phospho-L-aspartate (R00480, EC 2.7.2.4). Catalysed by aspartate kinase: LMOSLCC7179_1202, dapG (LMOSLCC7179_1408), LMOSLCC7179_2289.
4-Phospho-L-aspartate <=> L-Aspartate 4-semialdehyde. L-Aspartate 4-semialdehyde + Orthophosphate + NADP+ <=> 4-Phospho-L-aspartate + NADPH + H+ (R02291, EC 1.2.1.11). Catalysed by aspartate-semialdehyde dehydrogenase: asd (LMOSLCC7179_1409).
Ascorbate <=> L-Ascorbate 6-phosphate. Protein N(pi)-phospho-L-histidine + Ascorbate <=> Protein histidine + L-Ascorbate 6-phosphate (R07671, EC 2.7.1.194). Catalysed by ascorbate PTS system EIIA or EIIAB component: LMOSLCC7179_1945, LMOSLCC7179_2621; ascorbate PTS system EIIB component: LMOSLCC7179_1944, LMOSLCC7179_2620; ascorbate PTS system EIIC component: LMOSLCC7179_1943, LMOSLCC7179_2619.
2-Dehydro-3-deoxy-6-phospho-D-gluconate <=> Pyruvate + D-Glyceraldehyde 3-phosphate. 2-Dehydro-3-deoxy-6-phospho-D-gluconate <=> D-Glyceraldehyde 3-phosphate + Pyruvate (R05605, EC 4.1.2.14). Catalysed by 2-dehydro-3-deoxyphosphogluconate aldolase / (4S)-4-hydroxy-2-oxoglutarate aldolase: LMOSLCC7179_1941.
3-Oxopropanoate <=> Acetyl-CoA. 3-Oxopropanoate + CoA + NAD+ <=> Acetyl-CoA + CO2 + NADH + H+ (R00705, EC 1.2.1.18, 1.2.1.27). Catalysed by malonate-semialdehyde dehydrogenase (acetylating) / methylmalonate-semialdehyde dehydrogenase: iolA (LMOSLCC7179_0371).
3-Oxopropanoate <=> Acetyl-CoA. 3-Oxopropanoate + CoA + NADP+ <=> Acetyl-CoA + CO2 + NADPH + H+ (R00706, EC 1.2.1.18). Catalysed by malonate-semialdehyde dehydrogenase (acetylating) / methylmalonate-semialdehyde dehydrogenase: iolA.
D-Fructose 6-phosphate <=> D-Fructose 1,6-bisphosphate. ATP + D-Fructose 6-phosphate <=> ADP + D-Fructose 1,6-bisphosphate (R00756, EC 2.7.1.11). Catalysed by 6-phosphofructokinase 1: pfk (LMOSLCC7179_1545).
(Z)-But-2-ene-1,2,3-tricarboxylate <=> (2S,3R)-3-Hydroxybutane-1,2,3-tricarboxylate. (2S,3R)-3-Hydroxybutane-1,2,3-tricarboxylate <=> (Z)-But-2-ene-1,2,3-tricarboxylate + H2O (R04425, EC 4.2.1.99). Catalysed by aconitate hydratase A / 2-methylisocitrate dehydratase: acnA.
Pyruvate <=> Phosphoenolpyruvate. ATP + Pyruvate <=> ADP + Phosphoenolpyruvate (R00200, EC 2.7.1.40). Catalysed by pyruvate kinase: pyk (LMOSLCC7179_1544).
Pyruvate <=> Acetyl-CoA. Pyruvate + CoA + NAD+ <=> Acetyl-CoA + CO2 + NADH + H+ (R00209, EC 1.2.1.104). Catalysed by pyruvate dehydrogenase E1 component subunit alpha: pdhA (LMOSLCC7179_1033); pyruvate dehydrogenase E1 component subunit beta: pdhB (LMOSLCC7179_1034); dihydrolipoyl dehydrogenase: pdhD (LMOSLCC7179_1036), LMOSLCC7179_1341; pyruvate dehydrogenase E2 component (dihydrolipoyllysine-residue acetyltransferase): pdhC (LMOSLCC7179_1035).
Pyruvate <=> Acetyl-CoA. Acetyl-CoA + Formate <=> CoA + Pyruvate (R00212, EC 2.3.1.54). Catalysed by formate C-acetyltransferase: pflB (LMOSLCC7179_1378), LMOSLCC7179_1889.
Succinate semialdehyde <=> Succinate. Succinate semialdehyde + NAD+ + H2O <=> Succinate + NADH + H+ (R00713, EC 1.2.1.16). Catalysed by succinate-semialdehyde dehydrogenase / glutarate-semialdehyde dehydrogenase: gabD.
Succinate semialdehyde <=> Succinate. Succinate semialdehyde + NADP+ + H2O <=> Succinate + NADPH + H+ (R00714, EC 1.2.1.16, 1.2.1.79). Catalysed by succinate-semialdehyde dehydrogenase / glutarate-semialdehyde dehydrogenase: gabD.
L-Glutamate <=> L-Glutamine. 2 L-Glutamate + NADP+ <=> L-Glutamine + 2-Oxoglutarate + NADPH + H+ (R00114, EC 1.4.1.13). Catalysed by glutamate synthase (NADPH) large chain: gltB; glutamate synthase (NADPH) small chain: gltD.
2-Oxoglutarate <=> Succinyl-CoA. 2-Oxoglutarate + CoA + NAD+ <=> Succinyl-CoA + CO2 + NADH + H+ (R08549, EC 1.2.1.105). Catalysed by dihydrolipoyl dehydrogenase: pdhD, LMOSLCC7179_1341.
L-Glutamate <=> 4-Aminobutanoate. L-Glutamate <=> 4-Aminobutanoate + CO2 (R00261, EC 4.1.1.15). Catalysed by glutamate decarboxylase: gadG (LMOSLCC7179_2278), gadB (LMOSLCC7179_2345).
L-Glutamyl-tRNA(Glu) <=> (S)-4-Amino-5-oxopentanoate. L-Glutamyl-tRNA(Glu) + NADPH + H+ <=> (S)-4-Amino-5-oxopentanoate + tRNA(Glu) + NADP+ (R04109, EC 1.2.1.70). Catalysed by glutamyl-tRNA reductase: hemA (LMOSLCC7179_1531).
(S)-4-Amino-5-oxopentanoate <=> 5-Aminolevulinate. 5-Aminolevulinate <=> (S)-4-Amino-5-oxopentanoate (R02272, EC 5.4.3.8). Catalysed by glutamate-1-semialdehyde 2,1-aminomutase: hemL (LMOSLCC7179_1527), gsaB (LMOSLCC7179_1658).
5-Aminolevulinate <=> Porphobilinogen. 2 5-Aminolevulinate <=> Porphobilinogen + 2 H2O (R00036, EC 4.2.1.24). Catalysed by porphobilinogen synthase: hemB (LMOSLCC7179_1528).
Porphobilinogen <=> Hydroxymethylbilane. 4 Porphobilinogen + H2O <=> Hydroxymethylbilane + 4 Ammonia (R00084, EC 2.5.1.61). Catalysed by hydroxymethylbilane synthase: hemC (LMOSLCC7179_1530).
Hydroxymethylbilane <=> Uroporphyrinogen III. Hydroxymethylbilane <=> Uroporphyrinogen III + H2O (R03165, EC 4.2.1.75). Catalysed by uroporphyrinogen-III synthase: hemD (LMOSLCC7179_1529); uroporphyrinogen III methyltransferase / synthase: cobA (LMOSLCC7179_1168).
Uroporphyrinogen III <=> Precorrin 2. 2 S-Adenosyl-L-methionine + Uroporphyrinogen III <=> 2 S-Adenosyl-L-homocysteine + Precorrin 2 (R03194, EC 2.1.1.107). Catalysed by uroporphyrinogen III methyltransferase / synthase: cobA.
3-Phospho-D-glycerate <=> 3-Phosphonooxypyruvate. 3-Phospho-D-glycerate + NAD+ <=> 3-Phosphonooxypyruvate + NADH + H+ (R01513, EC 1.1.1.95). Catalysed by D-3-phosphoglycerate dehydrogenase / 2-oxoglutarate reductase: LMOSLCC7179_2794.
Glycerone phosphate <=> Methylglyoxal. Glycerone phosphate <=> Methylglyoxal + Orthophosphate (R01016, EC 4.2.3.3). Catalysed by methylglyoxal synthase: mgsA (LMOSLCC7179_1878).
D-Ribose 5-phosphate <=> 5-Phospho-alpha-D-ribose 1-diphosphate. ATP + D-Ribose 5-phosphate <=> AMP + 5-Phospho-alpha-D-ribose 1-diphosphate (R01049, EC 2.7.6.1). Catalysed by ribose-phosphate pyrophosphokinase: prs-1 (LMOSLCC7179_0193), prs-2 (LMOSLCC7179_0482).
D-Lysine <=> 6-Amino-2-oxohexanoate. D-Lysine + 2-Oxo acid <=> 6-Amino-2-oxohexanoate + D-Amino acid (R02851, EC 2.6.1.21). Catalysed by D-alanine transaminase: dat (LMOSLCC7179_1593).
L-Serine <=> O-Acetyl-L-serine. L-Serine + Acetyl-CoA <=> O-Acetyl-L-serine + CoA (R00586, EC 2.3.1.30). Catalysed by serine O-acetyltransferase: cysE (LMOSLCC7179_0233).
Hydrogen sulfide + O-Acetyl-L-serine <=> Acetate + L-Cysteine. O-Acetyl-L-serine + Hydrogen sulfide <=> L-Cysteine + Acetate (R00897, EC 2.5.1.47). Catalysed by cysteine synthase: cysK (LMOSLCC7179_0217).
L-Serine <=> 5,10-Methylenetetrahydromethanopterin. L-Serine + 5,6,7,8-Tetrahydromethanopterin <=> 5,10-Methylenetetrahydromethanopterin + Glycine + H2O (R09099, EC 2.1.2.1). Catalysed by glycine hydroxymethyltransferase: glyA.
2-Phospho-D-glycerate <=> 3-Phospho-D-glycerate (R01518, EC 5.4.2.11, 5.4.2.12). Catalysed by 2,3-bisphosphoglycerate-dependent phosphoglycerate mutase: gpm (LMOSLCC7179_2183); 2,3-bisphosphoglycerate-independent phosphoglycerate mutase: pgm (LMOSLCC7179_2367).
alpha-D-Glucose 6-phosphate <=> beta-D-Fructose 6-phosphate (R02740, EC 5.3.1.9). Catalysed by glucose-6-phosphate isomerase: pgi.
Formate <=> CO2. Formate + NAD+ <=> H+ + CO2 + NADH (R00519, EC 1.17.1.9). Catalysed by formate dehydrogenase major subunit: fdhF (LMOSLCC7179_2499).
2,3-Dihydroxytoluene <=> 2-Hydroxy-6-keto-2,4-heptadienoate. 2,3-Dihydroxytoluene + Oxygen <=> 2-Hydroxy-6-keto-2,4-heptadienoate (R04089, EC 1.13.11.2). Catalysed by catechol 2,3-dioxygenase: LMOSLCC7179_0623.
D-Gluconic acid <=> 6-Phospho-D-gluconate. ATP + D-Gluconic acid <=> ADP + 6-Phospho-D-gluconate (R01737, EC 2.7.1.12). Catalysed by gluconokinase: gntK (LMOSLCC7179_2684).
L-Aspartate 4-semialdehyde <=> (2S,4S)-4-Hydroxy-2,3,4,5-tetrahydrodipicolinate. L-Aspartate 4-semialdehyde + Pyruvate <=> (2S,4S)-4-Hydroxy-2,3,4,5-tetrahydrodipicolinate + H2O (R10147, EC 4.3.3.7). Catalysed by 4-hydroxy-tetrahydrodipicolinate synthase: dapA (LMOSLCC7179_1407).
Ammonia <=> L-Glutamine. ATP + L-Glutamate + Ammonia <=> ADP + Orthophosphate + L-Glutamine (R00253, EC 6.3.1.2). Catalysed by glutamine synthetase: glnA (LMOSLCC7179_1269).
Allantoate <=> (S)-Ureidoglycine. Allantoate + H2O <=> (S)-Ureidoglycine + Ammonia + CO2 (R02423, EC 3.5.3.9). Catalysed by allantoate deiminase: argE (LMOSLCC7179_0512).
Acrylic acid <=> Acrylamide. Acrylic acid + Ammonia <=> Acrylamide + H2O (R05551, EC 3.5.1.4). Catalysed by amidase: LMOSLCC7179_0825, LMOSLCC7179_2573.
3'-Phosphoadenylyl sulfate <=> Adenylyl sulfate. 3'-Phosphoadenylyl sulfate + H2O <=> Adenylyl sulfate + Orthophosphate (R00508, EC 3.1.3.7). Catalysed by bifunctional oligoribonuclease and PAP phosphatase NrnA: LMOSLCC7179_1549.
O-Succinyl-L-homoserine + Hydrogen sulfide <=> L-Homocysteine + Succinate (R01288, EC 2.5.1.48). Catalysed by cystathionine gamma-synthase: metC-2 (LMOSLCC7179_1653).
Carbamoyl phosphate <=> Ammonia + CO2. ATP + Ammonia + HCO3- <=> ADP + Carbamoyl phosphate + H2O (R00150, EC 2.7.2.2). Catalysed by carbamate kinase: arcC (LMOSLCC7179_0045).
D-Glucose 1-phosphate <=> UDP-glucose. UTP + D-Glucose 1-phosphate <=> Diphosphate + UDP-glucose (R00289, EC 2.7.7.9). Catalysed by UTP--glucose-1-phosphate uridylyltransferase: galU (LMOSLCC7179_1059).
Ethanol <=> Acetaldehyde. Ethanol + NAD+ <=> Acetaldehyde + NADH + H+ (R00754, EC 1.1.1.1). Catalysed by acetaldehyde dehydrogenase / alcohol dehydrogenase: adhE.
D-Fructose 1-phosphate <=> Glycerone phosphate. D-Fructose 1-phosphate <=> Glycerone phosphate + D-Glyceraldehyde (R02568, EC 4.1.2.13). Catalysed by fructose-bisphosphate aldolase, class II: LMOSLCC7179_0346, LMOSLCC7179_2109, LMOSLCC7179_2110.
alpha-D-Glucose <=> beta-D-Glucose (R01602, EC 5.1.3.3). Catalysed by aldose 1-epimerase: mro (LMOSLCC7179_2387).
beta-D-Glucose <=> beta-D-Glucose 6-phosphate. ATP + beta-D-Glucose <=> ADP + beta-D-Glucose 6-phosphate (R01600, EC 2.7.1.2). Catalysed by glucokinase: glcK (LMOSLCC7179_1309).
alpha-D-Glucose <=> alpha-D-Glucose 6-phosphate. ATP + alpha-D-Glucose <=> ADP + alpha-D-Glucose 6-phosphate (R01786, EC 2.7.1.2). Catalysed by glucokinase: glcK.
D-Glucose 1-phosphate <=> alpha-D-Glucose 6-phosphate (R00959, EC 5.4.2.2). Catalysed by phosphoglucomutase: LMOSLCC7179_2386.
Butanal <=> Butanoyl-CoA. Butanal + CoA + NAD+ <=> Butanoyl-CoA + NADH + H+ (R01172, EC 1.2.1.10). Catalysed by acetaldehyde dehydrogenase (acetylating): eutE; acetaldehyde dehydrogenase / alcohol dehydrogenase: adhE.
3D-3,5/4-Trihydroxycyclohexane-1,2-dione <=> 5-Deoxy-D-glucuronate. 3D-3,5/4-Trihydroxycyclohexane-1,2-dione + H2O <=> 5-Deoxy-D-glucuronate (R08603, EC 3.7.1.22). Catalysed by 3D-(3,5/4)-trihydroxycyclohexane-1,2-dione acylhydrolase (decyclizing): iolD (LMOSLCC7179_0374).
5-Deoxy-D-glucuronate <=> 2-Deoxy-5-keto-D-gluconic acid (R08503, EC 5.3.1.30). Catalysed by 5-deoxy-glucuronate isomerase: iolB (LMOSLCC7179_0372).
2-Deoxy-5-keto-D-gluconic acid <=> 2-Deoxy-5-keto-D-gluconic acid 6-phosphate. 2-Deoxy-5-keto-D-gluconic acid + ATP <=> 2-Deoxy-5-keto-D-gluconic acid 6-phosphate + ADP (R05661, EC 2.7.1.92). Catalysed by 5-dehydro-2-deoxygluconokinase: iolC (LMOSLCC7179_0373).
2-Deoxy-5-keto-D-gluconic acid 6-phosphate <=> Glycerone phosphate. 2-Deoxy-5-keto-D-gluconic acid 6-phosphate <=> 3-Oxopropanoate + Glycerone phosphate (R05378, EC 4.1.2.29). Catalysed by 6-phospho-5-dehydro-2-deoxy-D-gluconate aldolase: fbaA (LMOSLCC7179_2468).
Benzoyl phosphate <=> Benzoate. Benzoyl phosphate + H2O <=> Benzoate + Orthophosphate (R01421, EC 3.6.1.7). Catalysed by acylphosphatase: LMOSLCC7179_1352.
L-Homoserine <=> O-Phospho-L-homoserine. ATP + L-Homoserine <=> ADP + O-Phospho-L-homoserine (R01771, EC 2.7.1.39). Catalysed by homoserine kinase: thrB (LMOSLCC7179_2457).
O-Phospho-L-homoserine <=> L-Threonine. O-Phospho-L-homoserine + H2O <=> L-Threonine + Orthophosphate (R01466, EC 4.2.3.1). Catalysed by threonine synthase: thrC (LMOSLCC7179_2458).
L-Homoserine <=> L-Aspartate 4-semialdehyde. L-Homoserine + NAD+ <=> L-Aspartate 4-semialdehyde + NADH + H+ (R01773, EC 1.1.1.3). Catalysed by homoserine dehydrogenase: hom (LMOSLCC7179_2459).
L-Homoserine <=> L-Aspartate 4-semialdehyde. L-Homoserine + NADP+ <=> L-Aspartate 4-semialdehyde + NADPH + H+ (R01775, EC 1.1.1.3). Catalysed by homoserine dehydrogenase: hom.
L-Homoserine <=> O-Succinyl-L-homoserine. Succinyl-CoA + L-Homoserine <=> CoA + O-Succinyl-L-homoserine (R01777, EC 2.3.1.46). Catalysed by homoserine O-acetyltransferase/O-succinyltransferase: metX (LMOSLCC7179_0570).
L-Rhamnose <=> L-Rhamnulose (R02437, EC 5.3.1.14). Catalysed by L-rhamnose isomerase: rhaA (LMOSLCC7179_2817).
L-Rhamnulose <=> L-Rhamnulose 1-phosphate. ATP + L-Rhamnulose <=> ADP + L-Rhamnulose 1-phosphate (R03014, EC 2.7.1.5). Catalysed by rhamnulokinase: rhaB (LMOSLCC7179_2818).
L-Rhamnulose 1-phosphate <=> (S)-Lactaldehyde + Glycerone phosphate. L-Rhamnulose 1-phosphate <=> Glycerone phosphate + (S)-Lactaldehyde (R02263, EC 4.1.2.19). Catalysed by rhamnulose-1-phosphate aldolase: rhaD (LMOSLCC7179_2816).
(S)-Lactate <=> Pyruvate. (S)-Lactate + NAD+ <=> Pyruvate + NADH + H+ (R00703, EC 1.1.1.27). Catalysed by L-lactate dehydrogenase: ldh-1 (LMOSLCC7179_0204), ldh-2 (LMOSLCC7179_1507), LMOSLCC7179_1640.
N-Succinyl-LL-2,6-diaminoheptanedioate <=> LL-2,6-Diaminoheptanedioate. N-Succinyl-LL-2,6-diaminoheptanedioate + H2O <=> Succinate + LL-2,6-Diaminoheptanedioate (R02734, EC 3.5.1.18). Catalysed by succinyl-diaminopimelate desuccinylase: dapE (LMOSLCC7179_0257), pepV (LMOSLCC7179_1594).
LL-2,6-Diaminoheptanedioate <=> meso-2,6-Diaminoheptanedioate (R02735, EC 5.1.1.7). Catalysed by diaminopimelate epimerase: dapF (LMOSLCC7179_1990).
meso-2,6-Diaminoheptanedioate <=> L-Lysine. meso-2,6-Diaminoheptanedioate <=> L-Lysine + CO2 (R00451, EC 4.1.1.20). Catalysed by diaminopimelate decarboxylase: lysA (LMOSLCC7179_1924).
L-Fuculose 1-phosphate <=> (S)-Lactaldehyde + Glycerone phosphate. L-Fuculose 1-phosphate <=> Glycerone phosphate + (S)-Lactaldehyde (R02262, EC 4.1.2.17). Catalysed by L-fuculose-phosphate aldolase: LMOSLCC7179_2067.
D-Fructose <=> D-Fructose 1-phosphate. Protein N(pi)-phospho-L-histidine + D-Fructose <=> Protein histidine + D-Fructose 1-phosphate (R03232, EC 2.7.1.202). Catalysed by fructose PTS system EIIA component: LMOSLCC7179_0344, LMOSLCC7179_0386, LMOSLCC7179_0414, LMOSLCC7179_0607, LMOSLCC7179_2113; fructose PTS system EIIB component: LMOSLCC7179_0387, LMOSLCC7179_0415, LMOSLCC7179_2112; fructose PTS system EIIBC or EIIC component: LMOSLCC7179_0345, LMOSLCC7179_0388, LMOSLCC7179_0416, LMOSLCC7179_2111, fruA (LMOSLCC7179_2249), LMOSLCC7179_2705.
D-Allose 6-phosphate <=> D-Allulose 6-phosphate (R09030, EC 5.3.1.6). Catalysed by ribose 5-phosphate isomerase B: rpiB-1, rpiB-2, rpiB, rpiB-3, rpiB-4.
O-Phospho-L-serine <=> 3-Phosphonooxypyruvate. O-Phospho-L-serine + 2-Oxoglutarate <=> 3-Phosphonooxypyruvate + L-Glutamate (R04173, EC 2.6.1.52). Catalysed by phosphoserine aminotransferase: serC (LMOSLCC7179_2795).
2,3,4,5-Tetrahydrodipicolinate <=> (2S,4S)-4-Hydroxy-2,3,4,5-tetrahydrodipicolinate. 2,3,4,5-Tetrahydrodipicolinate + NAD+ + H2O <=> (2S,4S)-4-Hydroxy-2,3,4,5-tetrahydrodipicolinate + NADH + H+ (R04198, EC 1.17.1.8). Catalysed by 4-hydroxy-tetrahydrodipicolinate reductase: dapB (LMOSLCC7179_1879).
2,3,4,5-Tetrahydrodipicolinate <=> (2S,4S)-4-Hydroxy-2,3,4,5-tetrahydrodipicolinate. 2,3,4,5-Tetrahydrodipicolinate + NADP+ + H2O <=> (2S,4S)-4-Hydroxy-2,3,4,5-tetrahydrodipicolinate + NADPH + H+ (R04199, EC 1.17.1.8). Catalysed by 4-hydroxy-tetrahydrodipicolinate reductase: dapB.
N-Succinyl-LL-2,6-diaminoheptanedioate <=> N-Succinyl-2-L-amino-6-oxoheptanedioate. N-Succinyl-LL-2,6-diaminoheptanedioate + 2-Oxoglutarate <=> N-Succinyl-2-L-amino-6-oxoheptanedioate + L-Glutamate (R04475, EC 2.6.1.17). Catalysed by acetylornithine/N-succinyldiaminopimelate aminotransferase: argD (LMOSLCC7179_1563).
3-Sulfocatechol <=> 2-Hydroxymuconate. 3-Sulfocatechol + Oxygen + H2O <=> 2-Hydroxymuconate + Sulfite (R07795, EC 1.13.11.2). Catalysed by catechol 2,3-dioxygenase: LMOSLCC7179_0623.
trans-3-Chloro-2-propene-1-ol <=> trans-3-Chloroallyl aldehyde. trans-3-Chloro-2-propene-1-ol + NAD+ <=> trans-3-Chloroallyl aldehyde + NADH + H+ (R05233, EC 1.1.1.1). Catalysed by acetaldehyde dehydrogenase / alcohol dehydrogenase: adhE.
cis-3-Chloro-2-propene-1-ol <=> cis-3-Chloroallyl aldehyde. cis-3-Chloro-2-propene-1-ol + NAD+ <=> cis-3-Chloroallyl aldehyde + NADH + H+ (R05234, EC 1.1.1.1). Catalysed by acetaldehyde dehydrogenase / alcohol dehydrogenase: adhE.
3-Vinylcatechol <=> 2-Hydroxy-6-oxoocta-2,4,7-trienoate. 3-Vinylcatechol + Oxygen <=> 2-Hydroxy-6-oxoocta-2,4,7-trienoate (R05404, EC 1.13.11.2). Catalysed by catechol 2,3-dioxygenase: LMOSLCC7179_0623.
4-Chlorocatechol <=> 5-Chloro-2-hydroxymuconic semialdehyde. 4-Chlorocatechol + Oxygen <=> 5-Chloro-2-hydroxymuconic semialdehyde (R05406, EC 1.13.11.2). Catalysed by catechol 2,3-dioxygenase: LMOSLCC7179_0623.
Lactoyl-CoA <=> (S)-Lactate. Lactoyl-CoA + Acetate <=> (S)-Lactate + Acetyl-CoA (R05508, EC 2.8.3.1). Catalysed by propionate CoA-transferase: pct (LMOSLCC7179_2150).
1-Hydroxymethylnaphthalene <=> 1-Naphthaldehyde. 1-Hydroxymethylnaphthalene + NAD+ <=> 1-Naphthaldehyde + NADH + H+ (R06917, EC 1.1.1.1). Catalysed by acetaldehyde dehydrogenase / alcohol dehydrogenase: adhE.
(2-Naphthyl)methanol <=> 2-Naphthaldehyde. (2-Naphthyl)methanol + NAD+ <=> 2-Naphthaldehyde + NADH + H+ (R06927, EC 1.1.1.1). Catalysed by acetaldehyde dehydrogenase / alcohol dehydrogenase: adhE.
2-Phenylacetamide <=> Phenylacetic acid. 2-Phenylacetamide + H2O <=> Phenylacetic acid + Ammonia (R02540, EC 3.5.1.4). Catalysed by amidase: LMOSLCC7179_0825, LMOSLCC7179_2573.
Benzamide <=> Benzoate. Benzamide + H2O <=> Benzoate + Ammonia (R05590, EC 3.5.1.4). Catalysed by amidase: LMOSLCC7179_0825, LMOSLCC7179_2573.
Methanesulfonic acid <=> Sulfite. Methanesulfonic acid + Reduced FMN + Oxygen <=> FMN + Sulfite + H2O + Formaldehyde (R10206, EC 1.14.14.34, 1.14.14.5). Catalysed by FMN reductase: LMOSLCC7179_2265.

Name of this pathway: Microbial metabolism in diverse environments - Listeria monocytogenes SLCC7179 (serotype 3a)
KEGG pathway lmos01120
Class: Pathway map

[Modules complete in this genome]
Pentose phosphate pathway (Pentose phosphate cycle) (M00004)
Pentose phosphate pathway, oxidative phase, glucose-6P => ribulose-5P (M00006)
Pentose phosphate pathway, non-oxidative phase, fructose-6P => ribose-5P (M00007)
Phosphate acetyltransferase-acetate kinase pathway, acetyl-CoA => acetate (M00579)
